Path2Models BMID000000142821: Reactions with no subsystem (part 2 of 3)
Organism: Chlamydia trachomatis L2b/Ams2
364 reactions and 152 genes.

123. MNXR64058_i, EC 1.1.1.100
   H(+) + a cis,cis-delta5,17-3-oxo-C36:2-[acp] + NADPH <=> a cis,cis-delta5,17-3-hydroxyC36:2[acp] + NADP(+)  (intracellular)
   Genes: MetaCyc_GJU4_251_MONOMER

124. MNXR64025_i, EC 1.1.1.100
   H(+) + a cis,cis-delta17,35-3-oxo-C54:2-[acp] + NADPH <=> a cis,cis-delta17,35-3-hydroxyC54:2-[acp] + NADP(+)  (intracellular)
   Genes: MetaCyc_GJU4_251_MONOMER

125. MNXR64037_i, EC 1.1.1.100
   H(+) + a cis,cis-delta9,21-3-oxo-C40:2-[acp] + NADPH <=> a cis,cis-delta9,21-3-hydroxyC40:2-[acp] + NADP(+)  (intracellular)
   Genes: MetaCyc_GJU4_251_MONOMER

126. MNXR64011_i, EC 1.1.1.100
   H(+) + a cis,cis-delta13,31-3-oxo-C50:2-[acp] + NADPH <=> a cis,cis-delta13,31-3-hydroxy C50:2-[acp] + NADP(+)  (intracellular)
   Genes: MetaCyc_GJU4_251_MONOMER

127. MNXR64052_i, EC 1.1.1.100
   H(+) + a cis-delta7-3-oxo-C26:1-[acp] + NADPH <=> a cis-delta7-3-hydroxyC26:1-[acp] + NADP(+)  (intracellular)
   Genes: MetaCyc_GJU4_251_MONOMER

128. MNXR64073_i, EC 1.1.1.100
   H(+) + a cis,cis-delta9,27-3-oxo-C46:2-[acp] + NADPH <=> a cis,cis-delta9,27-3-hydroxyC46:2-[acp] + NADP(+)  (intracellular)
   Genes: MetaCyc_GJU4_251_MONOMER

129. MNXR64065_i, EC 1.1.1.100
   H(+) + a cis,cis-delta15,27-3-oxo-C46:2-[acp] + NADPH <=> a cis,cis-delta15,27-3-hydroxyC46:2-[acp] + NADP(+)  (intracellular)
   Genes: MetaCyc_GJU4_251_MONOMER

130. MNXR64059_i, EC 1.1.1.100
   H(+) + a cis,cis-delta19,37-3-oxo-C56:2-[acp] + NADPH <=> a cis,cis-delta19,37-3-hydroxy-C56:2-[acp] + NADP(+)  (intracellular)
   Genes: MetaCyc_GJU4_251_MONOMER

131. MNXR64051_i, EC 1.1.1.100
   H(+) + a cis-delta15-3-oxo-C34:1-[acp] + NADPH <=> a cis-delta15-3-hydroxyC34:1-[acp] + NADP(+)  (intracellular)
   Genes: MetaCyc_GJU4_251_MONOMER

132. MNXR64039_i, EC 1.1.1.100
   H(+) + a cis-delta13-3-oxo-C32:1-[acp] + NADPH <=> a cis-delta13-3-hydroxyC32:1-[acp] + NADP(+)  (intracellular)
   Genes: MetaCyc_GJU4_251_MONOMER

133. MNXR23888_i, EC 1.1.1.100
   H(+) + a 3-oxo-petroslinoyl-[acp] + NADPH <=> a (R)-3-hydroxypetroselinoyl-[acp] + NADP(+)  (intracellular)
   Genes: MetaCyc_GJU4_251_MONOMER

134. MNXR23889_i, EC 4.2.1.-
   a petrosel-2-enoyl-[acp] + H2O <=> a (R)-3-hydroxypetroselinoyl-[acp]  (intracellular)

135. MNXR21506_i, EC 1.1.1.100
   H(+) + a 3-oxo-glutaryl-[acp] methyl ester + NADPH <=> a 3R-hydroxyglutaryl-[acp] methyl ester + NADP(+)  (intracellular)

136. MNXR21507_i, EC 4.2.1.59
   a 3R-hydroxyglutaryl-[acp] methyl ester <=> an enoylglutaryl-[acp] methyl ester + H2O  (intracellular)

137. MNXR23882_i, EC 1.1.1.100
   H(+) + NADPH + a 3-oxo-palmitoyl-[acp] <=> an (R)-3-hydroxypalmitoyl-[acp] + NADP(+)  (intracellular)
   Genes: MetaCyc_GJU4_251_MONOMER or MetaCyc_GJU4_863_MONOMER

138. MNXR20008_i, EC 4.2.1.59
   H2O + a trans hexadecenoyl-[acp] <=> an (R)-3-hydroxypalmitoyl-[acp]  (intracellular)
   Genes: MetaCyc_GJU4_863_MONOMER

139. MNXR23866_i, EC 1.3.1.39
   H(+) + NADPH + a trans hex-2-enoyl-[acp] <=> NADP(+) + a hexanoyl-[acp]  (intracellular)
   Genes: MetaCyc_GJU4_863_MONOMER

140. MNXR63793_i, EC 2.3.1.41
   H(+) + a hexanoyl-[acp] + malonyl-CoA <=> CoA + CO(2) + a 3-oxo-octanoyl-[acp]  (intracellular)
   Genes: MetaCyc_GJU4_863_MONOMER

141. MNXR23868_i, EC 1.1.1.100
   H(+) + NADPH + a 3-oxo-octanoyl-[acp] <=> a (R)-3-hydroxyoctanoyl-[acp] + NADP(+)  (intracellular)
   Genes: MetaCyc_GJU4_251_MONOMER or MetaCyc_GJU4_863_MONOMER

142. MNXR20007_i, EC 4.2.1.59
   H2O + a trans oct-2-enoyl-[acp] <=> a (R)-3-hydroxyoctanoyl-[acp]  (intracellular)
   Genes: MetaCyc_GJU4_863_MONOMER

143. MNXR23876_i, EC 1.3.1.39
   H(+) + NADPH + a trans dodec-2-enoyl-[acp] <=> NADP(+) + a dodecanoyl-[acp]  (intracellular)

144. MNXR63796_i, EC 2.3.1.41
   H(+) + a dodecanoyl-[acp] + malonyl-CoA <=> CoA + CO(2) + a 3-oxo-myristoyl-[acp]  (intracellular)
   Genes: MetaCyc_GJU4_863_MONOMER

145. MNXR63792_i, EC 2.3.1.41
   H(+) + a butyryl-[acp] + malonyl-CoA <=> CoA + CO(2) + a 3-oxo-hexanoyl-[acp]  (intracellular)
   Genes: MetaCyc_GJU4_863_MONOMER

146. MNXR23864_i, EC 1.1.1.100
   H(+) + NADPH + a 3-oxo-hexanoyl-[acp] <=> an (R)-3-hydroxyhexanoyl-[acp] + NADP(+)  (intracellular)
   Genes: MetaCyc_GJU4_251_MONOMER or MetaCyc_GJU4_863_MONOMER

147. MNXR23865_i, EC 4.2.1.59
   H2O + a trans hex-2-enoyl-[acp] <=> an (R)-3-hydroxyhexanoyl-[acp]  (intracellular)

148. MNXR62742_i, EC 1.1.1.100
   H(+) + NADPH + a 3-oxo-docosapentaenoyl [acp] <=> NADP(+) + 3R-hydroxy-docosapentaenoyl [acp]  (intracellular)
   Genes: MetaCyc_GJU4_251_MONOMER or MetaCyc_GJU4_863_MONOMER

149. MNXR23883_i, EC 1.3.1.39
   H(+) + NADPH + a trans hexadecenoyl-[acp] <=> a palmitoyl-[acp] + NADP(+)  (intracellular)

150. RXN3O-1803
   a palmitoyl-[acp] + a malonyl-[acp] <=> a 3-oxo-stearoyl-[acp] + CO(2) + holo-[acyl-carrier protein]  (intracellular)

151. MNXR36778_i, EC 2.3.1.179
   a 3-oxo-cis-vaccenoyl-[acp] + CO(2) + holo-[acyl-carrier protein] <=> a palmitoleoyl-[acp] + a malonyl-[acp]  (intracellular)

152. MNXR24531_i, EC 2.3.1.41
   CoA + CO(2) + a 3-oxo-behenoyl-[acp] <=> icosanoyl-CoA(4-) + a malonyl-[acp]  (intracellular)
   Genes: MetaCyc_GJU4_253_MONOMER or MetaCyc_GJU4_819_MONOMER

153. MNXR37885_i, EC 2.3.1.41
   CO(2) + a 3-oxo-palmitoyl-[acp] + holo-[acyl-carrier protein] <=> a myristoyl-[acp] + a malonyl-[acp]  (intracellular)

154. MNXR23880_i, EC 1.3.1.39
   H(+) + NADPH + a trans tetradec-2-enoyl-[acp] <=> NADP(+) + a myristoyl-[acp]  (intracellular)

155. MNXR63797_i, EC 2.3.1.41
   H(+) + a myristoyl-[acp] + malonyl-CoA <=> CoA + CO(2) + a 3-oxo-palmitoyl-[acp]  (intracellular)
   Genes: MetaCyc_GJU4_863_MONOMER

156. MNXR63794_i, EC 2.3.1.41
   H(+) + an octanoyl-[acp] + malonyl-CoA <=> CoA + CO(2) + a 3-oxo-decanoyl-[acp]  (intracellular)
   Genes: MetaCyc_GJU4_863_MONOMER

157. MNXR23871_i, EC 1.1.1.100
   H(+) + NADPH + a 3-oxo-decanoyl-[acp] <=> NADP(+) + an (R)-3-hydroxydecanoyl-[acp]  (intracellular)
   Genes: MetaCyc_GJU4_251_MONOMER or MetaCyc_GJU4_863_MONOMER

158. MNXR20342_i, EC 4.2.1.59
   H2O + a trans-Δ2-decenoyl-[acp] <=> an (R)-3-hydroxydecanoyl-[acp]  (intracellular)
   Genes: MetaCyc_GJU4_863_MONOMER

159. MNXR23861_i, EC 1.1.1.100
   H(+) + NADPH + an acetoacetyl-[acp] <=> NADP(+) + a (R)-3-hydroxybutanoyl-[acp]  (intracellular)
   Genes: MetaCyc_GJU4_251_MONOMER or MetaCyc_GJU4_863_MONOMER

160. MNXR20006_i, EC 4.2.1.59
   H2O + a crotonyl-[acp] <=> a (R)-3-hydroxybutanoyl-[acp]  (intracellular)

161. MNXR23862_i, EC 1.3.1.39
   H(+) + NADPH + a crotonyl-[acp] <=> NADP(+) + a butyryl-[acp]  (intracellular)
   Genes: MetaCyc_GJU4_863_MONOMER

162. MNXR37880_i, EC 2.3.1.41
   CO(2) + a 3-oxo-hexanoyl-[acp] + holo-[acyl-carrier protein] <=> a butyryl-[acp] + a malonyl-[acp]  (intracellular)

163. MNXR23948_i, EC 1.3.1.9
   H(+) + NADH(2-) + a crotonyl-[acp] <=> a butyryl-[acp] + NAD(+)  (intracellular)

164. Dihydrolipoamide:NAD+ oxidoreductase, EC 1.8.1.4
   H(+) + NADH(2-) + lipoamide <=> (R)-dihydrolipoamide + NAD(+)  (intracellular)
   Genes: MetaCyc_GJU4_588_MONOMER
   KEGG R01698

165. MNXR20330_i, EC 1.3.1.9
   H(+) + NADH(2-) + a trans-2-enoyl-[acyl-carrier protein] <=> a 2,3,4-saturated fatty acyl-[acp] + NAD(+)  (intracellular)

166. MNXR23954_i, EC 1.3.1.9
   H(+) + NADH(2-) + a trans hexadecenoyl-[acp] <=> a palmitoyl-[acp] + NAD(+)  (intracellular)

167. MNXR37887_i, EC 3.1.2.14
   H2O + a palmitoyl-[acp] <=> H(+) + palmitate + holo-[acyl-carrier protein]  (intracellular)

168. MNXR63989_i, EC 2.3.1.181
   an octanoyl-[acp] + lipoylprotein <=> a [lipoyl-carrier protein] N6-octanoyl-L-lysine + holo-[acyl-carrier protein]  (intracellular)

169. MNXR63877_i
   ATP + octanoate + lipoylprotein <=> diphosphate(3-) + AMP + a [lipoyl-carrier protein] N6-octanoyl-L-lysine  (intracellular)

170. MNXR63990_i, EC 2.8.1.8
   2 5'-deoxyadenosine + 2 L-methionine zwitterion + a [lipoyl-carrier protein] N6-lipoyl-L-lysine <=> 2 S-adenosyl-L-methionine + a [lipoyl-carrier protein] N6-octanoyl-L-lysine + 2 hydrogen sulfide  (intracellular)
   Genes: MetaCyc_GJU4_589_MONOMER

171. MNXR710_i, EC 2.1.1.163
   H(+) + S-adenosyl-L-homocysteine + menaquinol-8 <=> S-adenosyl-L-methionine + 2-demethylmenaquinol-8  (intracellular)
   Genes: MetaCyc_GJU4_454_MONOMER

172. S-adenosyl-L-methionine:tRNA 5-methylaminomethyl-2-thiouridine methyltransferase, EC 2.1.1.61
   H(+) + S-adenosyl-L-homocysteine + tRNA containing 5-methylaminomethyl-2-thiouridylate <=> S-adenosyl-L-methionine + a tRNA containing 5-aminomethyl-2-thiouridine  (intracellular)
   Genes: MetaCyc_GJU4_301_MONOMER
   KEGG R00601

173. MNXR62389_i, EC 2.1.1.197
   S-adenosyl-L-homocysteine + malonyl-CoA methyl ester <=> S-adenosyl-L-methionine + malonyl-CoA  (intracellular)

174. MNXR24845_i, EC 2.1.1.33
   S-adenosyl-L-homocysteine + N7-methylguanine46 in tRNA <=> guanine46 in tRNA + S-adenosyl-L-methionine  (intracellular)
   Genes: MetaCyc_GJU4_882_MONOMER

175. MNXR57541_i, EC 2.1.1.221
   H(+) + S-adenosyl-L-homocysteine + N1-methylguanine9 in tRNA <=> guanine9 in tRNA + S-adenosyl-L-methionine  (intracellular)
   Genes: MetaCyc_GJU4_28_MONOMER

176. MNXR57540_i, EC 2.1.1.228
   H(+) + S-adenosyl-L-homocysteine + N1-methylguanine37 in tRNA <=> guanine37 in tRNA + S-adenosyl-L-methionine  (intracellular)
   Genes: MetaCyc_GJU4_28_MONOMER

177. MNXR1632_i, EC 2.1.1.64
   H(+) + S-adenosyl-L-homocysteine + ubiquinol-8 <=> S-adenosyl-L-methionine + 3-demethylubiquinol-8  (intracellular)

178. MNXR63932_i, EC 2.7.7.41
   H(+) + a 1,2-diacylglycerol-3-phosphate + CTP(3-) <=> diphosphate(3-) + a CDP-2,3,4-saturated-diacylglycerol  (intracellular)
   Genes: MetaCyc_GJU4_478_MONOMER

179. MNXR63196_i, EC 6.3.4.19
   2 H(+) + diphosphate(3-) + AMP + a [tRNAIle2]-2-lysidine34 <=> a [tRNAIle2]-cytidine34 + ATP + L-lysinium(1+)  (intracellular)
   Genes: MetaCyc_GJU4_895_MONOMER

180. MNXR63715_i, EC 2.5.1.39
   4-hydroxybenzoate + all-trans-Heptaprenyl diphosphate <=> diphosphate(3-) + 3-heptaprenyl-4-hydroxybenzoate  (intracellular)
   Genes: MetaCyc_GJU4_230_MONOMER

181. MNXR56197_i, EC 2.5.1.39
   H(+) + diphosphate(3-) + 3-decaprenyl-4-hydroxybenzoate <=> 4-hydroxybenzoate + all-trans-decaprenyl diphosphate  (intracellular)
   Genes: MetaCyc_GJU4_230_MONOMER

182. MNXR21421_i, EC 2.5.1.39
   4-hydroxybenzoate + a polyisoprenyl diphosphate <=> diphosphate(3-) + a 4-hydroxy-3-polyprenylbenzoate  (intracellular)
   Genes: MetaCyc_GJU4_230_MONOMER

183. diphosphate phosphohydrolase, EC 3.6.1.1
   H(+) + 2 phosphate <=> diphosphate(3-) + H2O  (intracellular)
   Genes: MetaCyc_GJU4_821_MONOMER
   KEGG R00004

184. MNXR63935_i, EC 2.5.1.75
   Dimethylallyl diphosphate + polynucleotide <=> diphosphate(3-) + a tRNA containing N6-dimethylallyladenosine  (intracellular)
   Genes: MetaCyc_GJU4_815_MONOMER

185. MNXR62071_i, EC 2.7.7.19
   ATP + messenger RNA <=> diphosphate(3-) + messenger RNA  (intracellular)
   Genes: MetaCyc_GJU4_432_MONOMER or MetaCyc_GJU4_744_MONOMER

186. Deoxynucleoside triphosphate:DNA deoxynucleotidyltransferase, EC 2.7.7.31, 2.7.7.49, 2.7.7.7
   2'-deoxyribonucleoside triphosphate + DNA <=> diphosphate(3-) + DNA  (intracellular)
   Genes: MetaCyc_GJU4_79_MONOMER or MetaCyc_GJU4_275_MONOMER or MetaCyc_GJU4_523_MONOMER or MetaCyc_GJU4_567_MONOMER or MetaCyc_GJU4_576_MONOMER
   KEGG R00379

187. MNXR61655_i, EC 3.1.26.4
   H2O + a RNA-DNA hybrid <=> DNA + a nucleoside monophosphate  (intracellular)
   Genes: MetaCyc_GJU4_30_MONOMER

188. MNXR37944_i, EC 3.1.13.1
   a tRNA precursor with a 5' extension and a long 3' trailer <=> a tRNA precursor with a 5' extension + a nucleoside monophosphate  (intracellular)
   Genes: MetaCyc_GJU4_419_MONOMER

189. MNXR37999_i, EC 2.7.7.56
   ribonucleoside diphosphate + a tRNA precursor with a 5' extension <=> a tRNA precursor with a 5' extension and a short 3' extension + phosphate  (intracellular)
   Genes: MetaCyc_GJU4_897_MONOMER

190. MNXR37998_i, EC 3.1.13.1
   a tRNA precursor with a 5' extension and a long 3' trailer <=> a tRNA precursor with a 5' extension and a short 3' extension + a nucleoside monophosphate  (intracellular)
   Genes: MetaCyc_GJU4_366_MONOMER or MetaCyc_GJU4_419_MONOMER

191. MNXR38001_i, EC 3.1.13.5
   a tRNA precursor with a 5' extension and a short 3' extension <=> a tRNA precursor with a 5' extension + a nucleoside monophosphate  (intracellular)

192. MNXR24308_i, EC 3.1.26.5
   a tRNA precursor with a 5' extension <=> a single-stranded RNA + an uncharged tRNA  (intracellular)
   Genes: MetaCyc_GJU4_366_MONOMER

193. MNXR19663_i, EC 3.1.26.3
   RNase III mRNA processing substrate <=> RNase III processing product mRNA + 2 a single-stranded RNA  (intracellular)
   Genes: MetaCyc_GJU4_311_MONOMER or MetaCyc_GJU4_366_MONOMER

194. MNXR24321_i, EC 3.1.26.12
   RNase E mRNA processing substrate <=> RNase E processing product mRNA + a single-stranded RNA  (intracellular)
   Genes: MetaCyc_GJU4_366_MONOMER or MetaCyc_GJU4_859_MONOMER

195. MNXR19661_i, EC 3.1.26.12
   RNase E degradation substrate mRNA <=> a single-stranded RNA  (intracellular)
   Genes: MetaCyc_GJU4_366_MONOMER or MetaCyc_GJU4_859_MONOMER

196. MNXR24322_i, EC 3.1.26.12
   5S rRNA + 2 a single-stranded RNA <=> 9S rRNA  (intracellular)
   Genes: MetaCyc_GJU4_366_MONOMER or MetaCyc_GJU4_859_MONOMER

197. MNXR24323_i, EC 3.1.26.12
   RNase G degradation substrate mRNA <=> 2 a single-stranded RNA  (intracellular)
   Genes: MetaCyc_GJU4_366_MONOMER or MetaCyc_GJU4_859_MONOMER

198. MNXR19665_i, EC 3.1.26.5
   a tRNA precursor with a 5' extension and a short 3' extension <=> a single-stranded RNA + a tRNA precursor with a short 3' extension  (intracellular)
   Genes: MetaCyc_GJU4_366_MONOMER or MetaCyc_GJU4_833_MONOMER or MetaCyc_GJU4_834_MONOMER

199. MNXR38002_i, EC 3.1.13.5
   a tRNA precursor with a short 3' extension <=> an uncharged tRNA + a nucleoside monophosphate  (intracellular)

200. MNXR38000_i, EC 2.7.7.56
   ribonucleoside diphosphate + an uncharged tRNA <=> a tRNA precursor with a short 3' extension + phosphate  (intracellular)
   Genes: MetaCyc_GJU4_897_MONOMER

201. MNXR38004_i, EC 3.1.13.1
   a nucleoside monophosphate <=> mutated tRNA  (intracellular)
   Genes: MetaCyc_GJU4_419_MONOMER

202. MNXR36848_i, EC 3.1.13.1
   a nucleoside monophosphate <=> RNase II degradation substrate mRNA  (intracellular)
   Genes: MetaCyc_GJU4_366_MONOMER or MetaCyc_GJU4_419_MONOMER

203. MNXR61637_i, EC 3.1.11.6
   H2O + single-stranded DNA <=> a single-stranded oligodeoxyribonucleotide + a nucleoside monophosphate  (intracellular)
   Genes: MetaCyc_GJU4_347_MONOMER or MetaCyc_GJU4_348_MONOMER

204. 5'-ribonucleotide phosphohydrolase, EC 3.1.3.31, 3.1.3.5
   H2O + a nucleoside monophosphate <=> ribonucleoside + phosphate  (intracellular)
   Genes: MetaCyc_GJU4_229_MONOMER
   KEGG R07297

205. MNXR24313_i, EC 3.1.26.12
   a polycistronic tRNA precursor <=> a tRNA precursor with a 5' extension and a short 3' extension + a polycistronic tRNA precursor  (intracellular)
   Genes: MetaCyc_GJU4_366_MONOMER or MetaCyc_GJU4_859_MONOMER

206. MNXR24306_i, EC 3.1.26.12
   a polycistronic tRNA precursor <=> a polycistronic tRNA precursor + a tRNA precursor with a 5' extension and a long 3' trailer  (intracellular)
   Genes: MetaCyc_GJU4_366_MONOMER or MetaCyc_GJU4_859_MONOMER

207. MNXR14612_i, EC 2.7.7.48, 2.7.7.6
   diphosphate(3-) + RNA <=> RNA + ribonucleoside triphosphate  (intracellular)
   Genes: MetaCyc_GJU4_329_MONOMER or MetaCyc_GJU4_538_MONOMER

208. MNXR61660_i, EC 3.1.27.1, 3.1.27.5
   RNA + H2O <=> a 3' phosphooligonucleotide + nucleoside 3'-phosphate  (intracellular)
   Genes: MetaCyc_GJU4_366_MONOMER

209. MNXR17217_i, EC 2.7.7.56, 2.7.7.8
   RNA + ribonucleoside diphosphate <=> RNA + phosphate  (intracellular)
   Genes: MetaCyc_GJU4_897_MONOMER

210. ATP:nucleoside-diphosphate phosphotransferase, EC 2.7.4.6
   H(+) + ATP + ribonucleoside diphosphate <=> ribonucleoside triphosphate + ADP  (intracellular)
   Genes: MetaCyc_GJU4_531_MONOMER
   KEGG R00331

211. MNXR24114_i, EC 2.7.7.63
   H(+) + an apo glycine-cleavage complex H protein + lipoate + ATP <=> diphosphate(3-) + AMP + a [glycine-cleavage complex H protein] N6-lipoyl-L-lysine  (intracellular)
   Genes: MetaCyc_GJU4_299_MONOMER or MetaCyc_GJU4_530_MONOMER

212. MNXR62758_i, EC 2.7.7.63
   AMP + a [glycine-cleavage complex H protein] N6-lipoyl-L-lysine <=> an apo glycine-cleavage complex H protein + lipoyl-AMP(1-)  (intracellular)
   Genes: MetaCyc_GJU4_299_MONOMER or MetaCyc_GJU4_530_MONOMER

213. MNXR63595_i, EC 2.7.7.63
   AMP + a [lipoyl-carrier protein] N6-lipoyl-L-lysine <=> lipoyl-AMP(1-) + lipoylprotein  (intracellular)
   Genes: MetaCyc_GJU4_299_MONOMER or MetaCyc_GJU4_530_MONOMER

214. MNXR62751_i, EC 3.5.1.-
   H2O + a [lipoyl-carrier protein] N6-lipoyl-L-lysine <=> lipoate + lipoylprotein  (intracellular)

215. MNXR62752_i, EC 2.3.1.200
   a [lipoyl-carrier protein] N6-lipoyl-L-lysine + glycine cleavage system lipoyl carrier <=> a [glycine-cleavage complex H protein] N6-lipoyl-L-lysine + lipoylprotein  (intracellular)

216. MNXR24017_i, EC 2.7.7.73
   diphosphate(3-) + a carboxy-adenylated-[ThiS sulfur-carrier protein] <=> a ThiS sulfur-carrier protein + ATP  (intracellular)

217. MNXR24802_i, EC 2.8.1.10
   2-iminoacetate + 1-deoxy-D-xylulose 5-phosphate(2-) + a thiocarboxy-adenylated-[ThiS-Protein] <=> a ThiS sulfur-carrier protein + 2 H2O + (R,Z)- 2-(2-carboxy-4-methylthiazol-5(2H)-ylidene)ethyl phosphate  (intracellular)

218. MNXR20176_i, EC 6.3.4.15
   a biotinylated [BCCP monomer] + diphosphate(3-) + AMP <=> a [biotin-carboxyl-carrier protein monomer] + ATP + biotin  (intracellular)

219. MNXR37883_i, EC 2.3.1.41
   CO(2) + a 3-oxo-dodecanoyl-[acp] + holo-[acyl-carrier protein] <=> a decanoyl-[acp] + a malonyl-[acp]  (intracellular)

220. MNXR23872_i, EC 1.3.1.39
   H(+) + NADPH + a trans-Δ2-decenoyl-[acp] <=> NADP(+) + a decanoyl-[acp]  (intracellular)

221. MNXR23951_i, EC 1.3.1.9
   H(+) + NADH(2-) + a trans-Δ2-decenoyl-[acp] <=> a decanoyl-[acp] + NAD(+)  (intracellular)

222. MNXR23953_i, EC 1.3.1.9
   H(+) + NADH(2-) + a trans tetradec-2-enoyl-[acp] <=> a myristoyl-[acp] + NAD(+)  (intracellular)

223. MNXR23952_i, EC 1.3.1.9
   H(+) + NADH(2-) + a trans dodec-2-enoyl-[acp] <=> a dodecanoyl-[acp] + NAD(+)  (intracellular)

224. MNXR23950_i, EC 1.3.1.9
   H(+) + NADH(2-) + a trans oct-2-enoyl-[acp] <=> an octanoyl-[acp] + NAD(+)  (intracellular)

225. MNXR23869_i, EC 1.3.1.39
   H(+) + NADPH + a trans oct-2-enoyl-[acp] <=> NADP(+) + an octanoyl-[acp]  (intracellular)

226. MNXR37882_i, EC 2.3.1.41
   CO(2) + a 3-oxo-decanoyl-[acp] + holo-[acyl-carrier protein] <=> an octanoyl-[acp] + a malonyl-[acp]  (intracellular)

227. MNXR37881_i, EC 2.3.1.41
   CO(2) + a 3-oxo-octanoyl-[acp] + holo-[acyl-carrier protein] <=> a malonyl-[acp] + a hexanoyl-[acp]  (intracellular)

228. MNXR23949_i, EC 1.3.1.9
   H(+) + NADH(2-) + a trans hex-2-enoyl-[acp] <=> a hexanoyl-[acp] + NAD(+)  (intracellular)

229. MNXR22917_i, EC 1.8.1.4
   H(+) + NADH(2-) + a [2-oxoglutarate dehydrogenase E2 protein] N6-lipoyl-L-lysine <=> a [2-oxoglutarate dehydrogenase E2 protein] N6-dihydrolipoyl-L-lysine + NAD(+)  (intracellular)
   Genes: MetaCyc_GJU4_57_MONOMER or MetaCyc_GJU4_588_MONOMER

230. MNXR22918_i, EC 1.8.1.4
   H(+) + NADH(2-) + an [apo BCAA dehydrogenase E2 protein] N6-lipoyl-L-lysine <=> an [apo BCAA dehydrogenase E2 protein] N6-dihydrolipoyl-L-lysine + NAD(+)  (intracellular)
   Genes: MetaCyc_GJU4_360_MONOMER or MetaCyc_GJU4_588_MONOMER

231. MNXR61473_i, EC 1.8.1.4
   H(+) + NADH(2-) + a [lipoyl-carrier protein] N6-lipoyl-L-lysine <=> a [lipoyl-carrier protein] N6-dihydrolipoyl-L-lysine + NAD(+)  (intracellular)
   Genes: MetaCyc_GJU4_588_MONOMER

232. 3-methyl-2-oxobutanoate:NAD+ oxidoreductase (CoA-mehtylpropanoylating), EC 1.2.1.25
   CoA + 3-methyl-2-oxobutanoate + NAD(+) <=> NADH(2-) + CO(2) + isobutyryl-CoA  (intracellular)
   Genes: MetaCyc_GJU4_360_MONOMER
   KEGG R01210

233. MNXR22349_i
   NADH(2-) + H2O <=> (6R)-6beta-hydroxy-1,4,5,6-tetrahydronicotinamide adenine dinucleotide  (intracellular)

234. MNXR22348_i
   NADH(2-) + H2O <=> (6S)-6beta-hydroxy-1,4,5,6-tetrahydronicotinamide adenine dinucleotide  (intracellular)

235. MNXR19616_i, EC 1.1.1.100
   H(+) + NADPH + a 3-oxoacyl-[acp] <=> NADP(+) + a (3R)-3-hydroxyacyl-[acyl-carrier protein]  (intracellular)
   Genes: MetaCyc_GJU4_251_MONOMER or MetaCyc_GJU4_863_MONOMER

236. MNXR19611_i, EC 4.2.1.59
   H2O + a trans-2-enoyl-[acyl-carrier protein] <=> a (3R)-3-hydroxyacyl-[acyl-carrier protein]  (intracellular)
   Genes: MetaCyc_GJU4_863_MONOMER

237. RXN3O-5293
   a stearoyl-[acp] + NADP(+) <=> a trans-octadec-2-enoyl-[acp] + NADPH + H(+)  (intracellular)

238. superoxide:superoxide oxidoreductase, EC 1.15.1.1
   2 H(+) + 2 superoxide <=> hydrogen peroxide + dioxygen  (intracellular)
   Genes: MetaCyc_GJU4_308_MONOMER
   KEGG R00275

239. RXN-13836
   a 7-hydroxy-long-chain acyl-[acp]: + a reduced flavodoxin + dioxygen <=> a 7,8-dihydroxy-long-chain acyl-[acp]: + an oxidized flavodoxin + H2O  (intracellular)

240. MNXR24365_i
   H2O + dATP + an oxidized flavodoxin <=> ATP + a reduced flavodoxin  (intracellular)

241. MNXR63906_i, EC 1.10.3.-
   4 H(+) + 2 H2O + 2 L-glutamine residue <=> 4 H(+) + 2 an ubiquinol + dioxygen  (intracellular)
   Genes: MetaCyc_GJU4_14_MONOMER or MetaCyc_GJU4_15_MONOMER

242. MNXR62587_i, EC 1.10.3.10, 1.10.3.11
   5 H(+) + 2 H2O + 2 L-glutamine residue <=> 5 H(+) + 2 an ubiquinol + dioxygen  (intracellular)
   Genes: MetaCyc_GJU4_14_MONOMER or MetaCyc_GJU4_15_MONOMER

243. MNXR64189_i, EC 1.3.5.1
   succinate(2-) + L-glutamine residue <=> an ubiquinol + fumarate(2-)  (intracellular)
   Genes: MetaCyc_GJU4_622_MONOMER

244. MNXR52112_i, EC 1.3.5.4
   succinate(2-) + a menaquinone <=> a menaquinol + fumarate(2-)  (intracellular)
   Genes: MetaCyc_GJU4_622_MONOMER

245. MNXR63934_i, EC 1.3.5.3
   protoporphyrinogen(2-) + 3 a menaquinone <=> 3 a menaquinol + Protoporphyrin  (intracellular)

246. MNXR64188_i, EC 6.2.1.4
   H(+) + CoA + succinate(2-) + GTP <=> GDP(2-) + phosphate + succinyl-CoA  (intracellular)
   Genes: MetaCyc_GJU4_874_MONOMER or MetaCyc_GJU4_875_MONOMER

247. Itaconate:CoA ligase (GDP-forming), EC 6.2.1.4
   H(+) + CoA + itaconate(2-) + GTP <=> itaconyl-CoA(5-) + GDP(2-) + phosphate  (intracellular)
   Genes: MetaCyc_GJU4_874_MONOMER or MetaCyc_GJU4_875_MONOMER
   KEGG R02405

248. MNXR63988_i, EC 1.17.4.-
   H2O + dGDP + an oxidized NrdH glutaredoxin-like protein <=> GDP(2-) + a reduced NrdH glutaredoxin-like protein  (intracellular)

249. MNXR63987_i, EC 1.17.4.-
   H2O + dADP + an oxidized NrdH glutaredoxin-like protein <=> ADP + a reduced NrdH glutaredoxin-like protein  (intracellular)

250. MNXR24226_i
   H(+) + NH4(+) <=> NH4(+)  (intracellular)

251. MNXR62931_i, EC 1.4.3.19
   H(+) + 2-iminoacetate + H2O <=> NH4(+) + glyoxylate  (intracellular)

252. MNXR37222_i, EC 2.5.1.61
   4 H(+) + H2O + 4 porphobilinogen(1-) <=> 4 H(+) + 4 NH4(+) + hydroxymethylbilane  (intracellular)
   Genes: MetaCyc_GJU4_313_MONOMER

253. MNXR61613_i, EC 2.7.3.9
   pyruvate + 3'-phospho-L-histidine <=> a [protein]-L-histidine + phosphoenolpyruvate  (intracellular)
   Genes: MetaCyc_GJU4_355_MONOMER

254. MNXR37313_i
   beta-D-glucose 1-phosphate(2-) <=> alpha-D-glucose 1-phosphate(2-)  (intracellular)